Glutamate metabolism in Streptococcus pneumoniae GA40183
Subsystem of AGORA2 Streptococcus pneumoniae GA40183, a genome-scale metabolic model of Streptococcus pneumoniae GA40183, version 2.01. It holds 6 reactions and 5 genes.

1. glutamate racemase (GLUR), EC 5.1.1.3
   D-Glutamate <-> L-glutamate  (cytosol)
   Genes: 760804.3.1479.peg

2. L-Alanine Transaminase (ALATA_L), EC 2.6.1.2
   2-Oxoglutarate + L-alanine <-> L-glutamate + Pyruvate  (cytosol)
   Genes: 760804.3.1941.peg

3. Glutamine Synthetase (GLNS), EC 6.3.1.2
   ATP + L-glutamate + Ammonium -> ADP + L-glutamine + H+ + phosphate  (cytosol)
   Genes: 760804.3.506_18.peg

4. L-Glutamate:NADP+ oxidoreductase (transaminating) (GLUOX), EC 1.4.1.13
   2 L-glutamate + NADP+ <-> 2-Oxoglutarate + L-glutamine + H+ + NADPH  (cytosol)
   Genes: CN55_RS08525 and unknown gene

5. glutamate dehydrogenase (NADP) (GLUDy), EC 1.4.1.4
   L-glutamate + H2O + NADP+ <-> 2-Oxoglutarate + H+ + NADPH + Ammonium  (cytosol)
   Genes: 760804.3.1726_8.peg

6. 1-pyrroline-5-carboxylate dehydrogenase (P5CD), EC 1.5.1.12
   1-Pyrroline-5-carboxylate + 2 H2O + NAD+ -> L-glutamate + H+ + NADH  (cytosol)